# Cardiolipin Biosynthesis CL(8:0/11:0/17:0/i-17:0) (SMP0667648)

Organism: Rattus norvegicus
Category: Metabolite Pathway / Metabolic
Propagated by homology from SMP0226705

## Summary
Cardiolipin (CL) is an important component of the inner mitochondrial membrane where it constitutes about 20% of the total lipid composition. It is essential for the optimal function of numerous enzymes that are involved in mitochondrial energy metabolism (Wikipedia). Cardiolipin biosynthesis occurs mainly in the mitochondria, but there also exists an alternative synthesis route for CDP-diacylglycerol that takes place in the endoplasmic reticulum. This second route may supplement this pathway. All membrane-localized enzymes are coloured dark green in the image. First, dihydroxyacetone phosphate (or glycerone phosphate) from glycolysis is used by the cytosolic enzyme glycerol-3-phosphate dehydrogenase [NAD(+)] to synthesize sn-glycerol 3-phosphate. Second, the mitochondrial outer membrane enzyme glycerol-3-phosphate acyltransferase esterifies an acyl-group to the sn-1 position of sn-glycerol 3-phosphate to form 1-acyl-sn-glycerol 3-phosphate (lysophosphatidic acid or LPA). Third, the enzyme 1-acyl-sn-glycerol-3-phosphate acyltransferase converts LPA into phosphatidic acid (PA or 1,2-diacyl-sn-glycerol 3-phosphate) by esterifying an acyl-group to the sn-2 position of the glycerol backbone. PA is then transferred to the inner mitochondrial membrane to continue cardiolipin synthesis. Fourth, magnesium-dependent phosphatidate cytidylyltransferase catalyzes the conversion of PA into CDP-diacylglycerol. Fifth, CDP-diacylglycerol--glycerol-3-phosphate 3-phosphatidyltransferase synthesizes phosphatidylglycerophosphate (PGP). Sixth, phosphatidylglycerophosphatase and protein-tyrosine phosphatase dephosphorylates PGP to form phosphatidylglycerol (PG). Last, cardiolipin synthase catalyzes the synthesis of cardiolipin by transferring a phosphatidyl group from a second CDP-diacylglycerol to PG. It requires a divalent metal cation cofactor.

## References
PMID 15057822, PMID 22673903, PMID 15489334, PMID 15632090